D-Glutamine and D-glutamate metabolism in an organism or community that the file does not name
Subsystem of 1496.5990.PATRIC.KEGGprot.bhi (csbl/cdifficile_diet_interactions), a genome-scale metabolic model of an organism or community that the file does not name. It holds 4 reactions and 5 genes.
The model file names no subsystems; reactions are grouped by the subsystem or pathway that their identifiers have in BiGG, VMH, KEGG or MetaCyc, so a group may be only a fragment of its pathway.
The model names genes by KEGG entries, such as cdf:CD630_35620. These are probably homologs, not this organism's own genes.

1. Glutamate Racemase, EC 5.1.1.3
   L-Glutamate <-> D-Glutamate  (cytosol)
   Genes: cdf:CD630_35620

2. UDP-N-acetylmuramoyl-L-alanine:D-glutamate ligase(ADP-forming), EC 6.3.2.9
   UDP-N-acetylmuramoyl-L-alanine + ATP + D-Glutamate -> UDP-N-acetylmuramoyl-L-alanyl-D-glutamate + ADP + Phosphate + H+  (cytosol)
   Genes: cdf:CD630_26530

3. UDP-N-acetylmuramate:L-alanine ligase (ADP-forming), EC 6.3.2.8
   ATP + L-Alanine + UDP-MurNAc -> UDP-N-acetylmuramoyl-L-alanine + ADP + Phosphate + H+  (cytosol)
   Genes: cdf:CD630_35180

4. D-Glutamine amidohydrolase, EC 3.5.1.2, 3.5.1.35, 3.5.1.38
   D-Glutamine + H2O -> NH3 + D-Glutamate  (cytosol)
   Genes: cdf:CD630_05580 or hht:F506_08165

Genes: cdf:CD630_35620, cdf:CD630_35180, cdf:CD630_05580, hht:F506_08165, cdf:CD630_26530